Carbon fixation in photosynthetic organisms in Lactobacillus sp. UMNPBX12
Subsystem of Lactobacillus sp. UMNPBX12 (Tjmoutinho/Lactobacillus), a genome-scale metabolic model of Lactobacillus sp. UMNPBX12. It holds 3 reactions and 4 genes.
The model file names no subsystems; reactions are grouped by the subsystem or pathway that their identifiers have in BiGG, VMH, KEGG or MetaCyc, so a group may be only a fragment of its pathway.

1. Sedoheptulose 1,7-bisphosphate D-glyceraldehyde-3-phosphate-lyase (rxn01334_c), EC 4.1.2.-, 4.1.2.13
   Sedoheptulose 1,7-bisphosphate <-> Glycerone-phosphate + D-Erythrose4-phosphate  (cytosol)
   Genes: 2042035_._3_._peg_._814

2. D-Fructose 6-phosphate:D-glyceraldehyde-3-phosphate glycolaldehyde transferase (rxn00785_c), EC 2.2.1.1
   D-fructose-6-phosphate + Glyceraldehyde3-phosphate <-> D-Xylulose5-phosphate + D-Erythrose4-phosphate  (cytosol)
   Genes: 2042035_._3_._peg_._1538 or 2042035_._3_._peg_._1539

3. D-fructose-6-phosphate D-erythrose-4-phosphate-lyase (adding phosphate; acetyl-phosphate-forming) (rxn00548_c), EC 4.1.2.22
   Phosphate + D-fructose-6-phosphate -> H2O + Acetylphosphate + D-Erythrose4-phosphate  (cytosol)
   Genes: 2042035_._3_._peg_._1805

Genes: 2042035_._3_._peg_._814, 2042035_._3_._peg_._1805, 2042035_._3_._peg_._1538, 2042035_._3_._peg_._1539